starch degradation in an organism or community that the file does not name
Subsystem of Model Exported from COBRA Toolbox (emilpaulitz/PCM), a genome-scale metabolic model of an organism or community that the file does not name. It holds 16 reactions and 9 genes.

reaction | equation | compartment | EC | gene rule | PMID
DPE11_h: disproportionating enzyme | 2 Starch, X+3 glucose units → Glucose + Starch, X+5 glucose units | chloroplast | 2.4.1.25 | ATBla_1_5G63560 | -
bAMY1_h_EXP_1: amylase | H2O, water + Starch, X+5 glucose units → Maltose + Starch, X+3 glucose units | chloroplast | 3.2.1.1, 3.2.1.2 | ATBla_1_1G62210 and ATBla_1_3G33150 | -
DPE12_h: disproportionating enzyme | Maltose + Starch, X+1 glucose units → Glucose + Starch, X+2 glucose units | chloroplast | 2.4.1.25 | ATBla_1_5G63560 | -
DPE13_h: disproportionating enzyme | Maltose + Starch, X+2 glucose units → Glucose + Starch, X+3 glucose units | chloroplast | 2.4.1.25 | ATBla_1_5G63560 | -
bAMY2_h_EXP_1: amylase | H2O, water + Starch, X+3 glucose units → Maltose + Starch, X+1 glucose units | chloroplast | 3.2.1.1, 3.2.1.2 | ATBla_1_1G62210 and ATBla_1_3G33150 | -
bAMY2_h_EXP_2: amylase | H2O, water + Starch, X+3 glucose units → Maltose + Starch, X+1 glucose units | chloroplast | 3.2.1.1, 3.2.1.2 | ATBla_1_1G62210 and ATBla_1_4G10520 | -
bAMY2_h_EXP_3: amylase | H2O, water + Starch, X+3 glucose units → Maltose + Starch, X+1 glucose units | chloroplast | 3.2.1.1, 3.2.1.2 | ATBla_1_1G62210 and At2g32290 | -
bAMY2_h_EXP_4: amylase | H2O, water + Starch, X+3 glucose units → Maltose + Starch, X+1 glucose units | chloroplast | 3.2.1.1, 3.2.1.2 | ATBla_1_1G62210 and At4g15210 | -
bAMY2_h_EXP_5: amylase | H2O, water + Starch, X+3 glucose units → Maltose + Starch, X+1 glucose units | chloroplast | 3.2.1.1, 3.2.1.2 | ATBla_1_1G62210 and At4g17090 | -
bAMY2_h_EXP_6: amylase | H2O, water + Starch, X+3 glucose units → Maltose + Starch, X+1 glucose units | chloroplast | 3.2.1.1, 3.2.1.2 | ATBla_1_1G62210 and At5g18670 | -
StP1_h: (starch) phosphorylase | Orthophosphate + Starch, X+2 glucose units → Glucose 1-phosphate + Starch, X+1 glucose units | chloroplast | 3.2.1.1, 2.4.1.1 | ATBla_1_1G62210 and At3g46970 | -
bAMY1_h_EXP_2: amylase | H2O, water + Starch, X+5 glucose units → Maltose + Starch, X+3 glucose units | chloroplast | 3.2.1.1, 3.2.1.2 | ATBla_1_1G62210 and ATBla_1_4G10520 | -
bAMY1_h_EXP_3: amylase | H2O, water + Starch, X+5 glucose units → Maltose + Starch, X+3 glucose units | chloroplast | 3.2.1.1, 3.2.1.2 | ATBla_1_1G62210 and At2g32290 | -
bAMY1_h_EXP_4: amylase | H2O, water + Starch, X+5 glucose units → Maltose + Starch, X+3 glucose units | chloroplast | 3.2.1.1, 3.2.1.2 | ATBla_1_1G62210 and At4g15210 | -
bAMY1_h_EXP_5: amylase | H2O, water + Starch, X+5 glucose units → Maltose + Starch, X+3 glucose units | chloroplast | 3.2.1.1, 3.2.1.2 | ATBla_1_1G62210 and At4g17090 | -
bAMY1_h_EXP_6: amylase | H2O, water + Starch, X+5 glucose units → Maltose + Starch, X+3 glucose units | chloroplast | 3.2.1.1, 3.2.1.2 | ATBla_1_1G62210 and At5g18670 | -

Genes: ATBla_1_5G63560, ATBla_1_1G62210, At3g46970, ATBla_1_3G33150, ATBla_1_4G10520, At2g32290, At4g15210, At4g17090, At5g18670